Triacylglycerol Metabolism TG(14:0/14:1(9Z)/15:1(9Z)) (SMP0006786, PW007644)

Organism: Saccharomyces cerevisiae
Category: Metabolite Pathway / Metabolic

Description
A triglyceride (TG, triacylglycerol, TAG, or triacylglyceride) is an ester derived from glycerol and three fatty acids. The biosynthesis of triacylglycerol is localized to the endoplasmic reticulum membrane and starts with glycerol 3-phosphate reacting with acyl-CoA through a glycerol-3-phosphate O-acyltransferase resulting in the release of lysophosphatidic acid (LPA). This, in turn, reacts with an acyl-CoA through a lipase complex resulting in the release of CoA and phosphatidic acid. Phosphatidic acid reacts with water through a phosphatidic acid phosphohydrolase 1 resulting in the release of a phosphate and a diacylglycerol. This reaction can be reversed through a CTP-dependent diacylglycerol kinase. The diacylglycerol reacts in the endoplasmic reticulum with an acyl-CoA through a diacylglycerol O-acyltransferase resulting in the release of coenzyme A and a triacylglycerol. Triacylglycerol metabolism begins with a reaction with water through lipase resulting in the release of a fatty acid, hydrogen ion, and a diacylglycerol. Diacylglycerol then reacts with a lipase 3 resulting in the release of a fatty acid and a monoacylglycerol. Monoacylglycerol reacts with monoglyceride lipase resulting in the release of a fatty acid in glycerol.

Proteins
Lipase 3 (TGL3, P40308); Lipase 2 (TGL2, P54857); Lipase 5 (TGL5, Q12043); Lipase 4 (TGL4, P36165); Diacylglycerol O-acyltransferase 1 (DGA1, Q08650); Sterol esterase TGL1 (TGL1, P34163); Monoglyceride lipase (YJU3, P28321); Glycerol-3-phosphate O-acyltransferase 2 (GPT2, P36148); Glycerol-3-phosphate O-acyltransferase 1 (SCT1, P32784); acyl-CoA:lyso-phospholipid acyltransferase (ALE1, Q08548); Probable 1-acyl-sn-glycerol-3-phosphate acyltransferase (SLC1, P33333); Lysophosphatidic acid:oleoyl-CoA acyltransferase 1 (LOA1, Q06508); glycerol-3-phosphate O-acyltransferase / dihydroxyacetone phosphate acyltransferase (GPT2, P36148); CTP-dependent diacylglycerol kinase 1 (DGK1, Q12382); Phosphatidic acid phosphohydrolase 1 (PAH1, P32567)

Metabolites
CDP; Coenzyme A; Cytidine triphosphate; DG(14:0/15:1(9Z)/0:0); Fatty Acid; Glycerol; Glycerol 3-phosphate; Hydrogen Ion; LPA(14:0/0:0); MG(14:1(9Z)/0:0/0:0); PA(14:0/15:1(9Z)); Palmitic acid; Phosphate; TG(14:0/14:1(9Z)/15:1(9Z)); Water; long-chain fatty acyl-CoA

Reactions
1. long-chain fatty acyl-CoA + Glycerol 3-phosphate => Coenzyme A + LPA(14:0/0:0); catalysed by Glycerol-3-phosphate O-acyltransferase (GPT2, SCT1); EC 2.3.1.15,2.3.1.42
2. long-chain fatty acyl-CoA + LPA(14:0/0:0) => Coenzyme A + PA(14:0/15:1(9Z)); catalysed by oleoyl-CoA: lysophosphatidate acyltransferase (LOA1, ALE1, TGL4, SLC1, TGL5); EC 2.3.1.23,2.3.1.51
3. Water + PA(14:0/15:1(9Z)) => DG(14:0/15:1(9Z)/0:0) + Phosphate; catalysed by Phosphatidic acid phosphohydrolase 1 (PAH1); EC 3.1.3.4
4. DG(14:0/15:1(9Z)/0:0) + Cytidine triphosphate => CDP + PA(14:0/15:1(9Z)) + Hydrogen Ion; catalysed by CTP-dependent diacylglycerol kinase 1 (DGK1); EC 2.7.1.174
5. DG(14:0/15:1(9Z)/0:0) + long-chain fatty acyl-CoA => Coenzyme A + TG(14:0/14:1(9Z)/15:1(9Z)); catalysed by Diacylglycerol O-acyltransferase 1 (DGA1); EC 2.3.1.20,2.3.1.22
6. Water + TG(14:0/14:1(9Z)/15:1(9Z)) => DG(14:0/15:1(9Z)/0:0) + Hydrogen Ion + Fatty Acid; catalysed by triacylglycerol lipase complex (TGL3, TGL4, TGL5, TGL1, TGL2); EC 3.1.1.13
7. DG(14:0/15:1(9Z)/0:0) + Water => Palmitic acid + MG(14:1(9Z)/0:0/0:0) + Hydrogen Ion; catalysed by Lipase 3 (TGL3); EC 3.1.1.3
8. DG(14:0/15:1(9Z)/0:0) + MG(14:1(9Z)/0:0/0:0) => TG(14:0/14:1(9Z)/15:1(9Z))
9. Water + MG(14:1(9Z)/0:0/0:0) => Glycerol + Palmitic acid + Hydrogen Ion; catalysed by Monoglyceride lipase (YJU3); EC 3.1.1.23
10. long-chain fatty acyl-CoA + Glycerol 3-phosphate => Coenzyme A + LPA(14:0/0:0); catalysed by glycerol-3-phosphate O-acyltransferase / dihydroxyacetone phosphate acyltransferase (GPT2); EC 2.3.1.15,2.3.1.42

References
PMID 10515935, PMID 16916618, PMID 16267052, PMID 22345606, PMID 11544256, PMID 8196765, PMID 24374639, PMID 7608137, PMID 1332308, PMID 9169874, PMID 8972579, PMID 8203164, PMID 8408076, PMID 9169867